A KEGG organism pathway
Organism: Dictyostelium discoideum (cellular slime mold) (Eukaryotes > Protists > Amoebozoa > Dictyostelia)
Genes are placed on KEGG's reference pathway by orthology. The organism may not use every step.

## Reactions
* Sulfate => Adenylyl sulfate. ATP + Sulfate <=> Diphosphate + Adenylyl sulfate (R00529, EC 2.7.7.4). Catalysed by sulfate adenylyltransferase: DDB_G0291029.
* Sulfite => Hydrogen sulfide. Hydrogen sulfide + 3 NADP+ + 3 H2O <=> Sulfite + 3 NADPH + 3 H+ (R00858, EC 1.8.1.2). Catalysed by sulfite reductase (NADPH) flavoprotein alpha-component: redA (DDB_G0293904).
* Hydrogen sulfide => L-Cysteine. O-Acetyl-L-serine + Hydrogen sulfide <=> L-Cysteine + Acetate (R00897, EC 2.5.1.47). Catalysed by cysteine synthase: cysK (DDB_G0292840).

The pathway described above: Sulfur cycle - Dictyostelium discoideum (cellular slime mold)
KEGG pathway ddi01320
Class: Pathway map

Sulfur is one of the six most common chemical elements CHNOPS that constitute living organisms. This map shows a biogeochemical cycle of sulfur compounds and how different microorganisms are responsible for chemical transformations under different environments including atmospheric, hydrospheric and lithospheric environments. Details of chemical reactions and responsible enzymes are shown in map00920 for Sulfur metabolism. Here chemical transformations are represented by KEGG modules, including sulfur reduction from elemental sulfur to hydrogen sulfide by sulfur-reducing bacteria and archaea, sulfide oxidation from hydrogen sulfide to elemental sulfur by sulfur-oxidizing phototrophs, sulfur oxidataion from thiosulfate to sulfate by sulfur-oxidizing chemotrophs, dissimilatory sulfate reduction by sulfate-reducing bacteria and archaea, and assimilatory sulfate reduction by both prokaryotes and eukaryotes excluding animals.
